Arnold2014_fum2_Cntl_Loopless_Rmin (HAHerrmann/FluxSamplingCol0Fum2), a genome-scale metabolic model of Arabidopsis thaliana: subsystems with one or two reactions

starch degradation, sucrose degradation
1. Hexokinase (HEXK_c), EC 2.7.1.1
   Glucose + ATP => Glucose 6-phosphate + ADP + H+, proton  (cytosol)
   Genes: HXK2 [AT2G19860] Closed in the default model.

sucrose synthesis, sucrose degradation, gluconeogenesis
1. G6P isomerase (PGI_c), EC 5.3.1.9
   Fructose 6-phosphate <=> Glucose 6-phosphate  (cytosol)
   Genes: 2*(PGI1 [AT4G24620] or AT5G42740)

sucrose synthesis, sucrose degradation
1. Phosphoglucomutase (PGM_c), EC 5.4.2.2
   Glucose 6-phosphate <=> Glucose 1-phosphate  (cytosol)
   Genes: PGM3 [AT1G23190] or PGM2 [AT1G70730] or PGM [AT5G51820]

sucrose synthesis, sucrose degradation, pyrophosphate recycling
1. UDPG pyrophosphorylase (UGPase_c), EC 2.7.7.9
   H+, proton + Uridine triphosphate + Glucose 1-phosphate <=> Diphosphate, Pyrophosphate + UDP-Glucose  (cytosol)
   Genes: UGP2 [AT5G17310] or UGP1 [AT3G03250]

trehalose synthesis
1. UDPG:G6P glucosyltransferase (TPS_c), EC 2.4.1.15
   UDP-Glucose + Glucose 6-phosphate => Uridine diphosphate + Trehalose 6-phosphate  (cytosol)
   Genes: TPS10 [AT1G60140] or TPS11 [AT2G18700] or TPS1 [AT1G78580] or TPS2 [AT1G16980] or TPS3 [AT1G17000] or TPS7 [AT1G06410]
2. Tre phosphatase (TPP_c), EC 3.1.3.12
   H2O, water + Trehalose 6-phosphate => Orthophosphate + Trehalose  (cytosol)
   Genes: TPPC [AT1G22210] or TPPD [AT1G35910] or TPPE [AT2G22190] or TPPF [AT4G12430] or TPPG [AT4G22590] or TPPH [AT4G39770] or TPPJ [AT5G65140]

pyruvate decarboxylation, tricarboxylic acid cycle
1. DHL dehydrogenase (DHLDH2_m), EC 1.8.1.4
   Dihydrolipoamide + NAD+ => Lipoamide + H+, proton + NADH  (mitochondrion)
   Genes: 2*(mtLPD1 [AT1G48030] or mtLPD2 [AT3G17240])

tricarboxylic acid cycle, oxidative phosphorylation
1. SCA dehydrogenase (Q) (cplx2_m), EC 1.3.5.1
   Ubiquinone + Succinate => Ubiquinol + Fumarate  (mitochondrion)
   Genes: (SDH1-1 [AT5G66760] or SDH1-2 [AT2G18450]) and (SDH2-1 [AT3G27380] or SDH2-2 [AT5G40650] or SDH2-3 [AT5G65165]) and (SDH3-1 [AT5G09600] or SDH3-2 [AT4G32210]) and SDH4 [AT2G46505] and SDH5 [AT1G47420] and SDH6 [AT1G08480] and (SDH7 [AT3G47833] or SDH7 [AT5G62575]) and SDH8 [AT2G46390]

photorespiration, glycine synthesis
1. Glu:GLX aminotransferase (GGAT_p), EC 2.6.1.4
   Glutamate + Glyoxylate => Glycine + alpha-Ketoglutarate, 2-Oxoglutarate  (peroxisome)
   Genes: GGT1 [AT1G23310] or AOAT2 [AT1G70580]
2. Ser:GLX aminotransferase (SGAT_p), EC 2.6.1.45
   Serine + Glyoxylate => Glycine + Hydroxypyruvate  (peroxisome)
   Genes: 2*(AGT [AT2G13360]) Closed in the default model.

PRPP synthesis
1. R5P diphosphokinase (R5PDPK_h), EC 2.7.6.1
   ATP + Ribose 5-phosphate => H+, proton + Adenosine 5-phosphate + 5-Phosphoribosyl 1-pyrophosphate  (chloroplast)
   Genes: AT2G35390 or PRS2 [AT1G32380] or PRS3 [AT1G10700] or AT2G44530

actyl-coenzyme A synthesis
1. ATP-Cit lyase (ATPCitL_c), EC 2.3.3.8
   ATP + Citrate + CoA => Orthophosphate + Oxaloacetate + Acetyl-Coenzyme A + ADP  (cytosol)
   Genes: 4*(ACLA-1 [AT1G10670] or ACLA-2 [AT1G60810] or ACLA-3 [AT1G09430]) and 4*(ACLB-1 [AT3G06650] orAT5G49460)
2. A-CoA synthetase (ACoAS_h), EC 6.2.1.1
   CoA + Acetate + ATP => Diphosphate, Pyrophosphate + H+, proton + Acetyl-Coenzyme A + Adenosine 5-phosphate  (chloroplast)
   Genes: ACS [AT5G36880] Closed in the default model.

fatty acid synthesis
1. A-CoA carboxylase (ACoAC_h), EC 6.4.1.2
   Bicarbonate + ATP + Acetyl-Coenzyme A => Orthophosphate + ADP + Malonyl-Coenzyme A + H+, proton  (chloroplast)
   Genes: (CAC1 [AT5G16390] or BCCP2 [AT5G15530]) and CAC2 [AT5G35360] and 2*(CAC3 [AT2G38040]) and 2*(accD [ATCG00500]) Closed in the default model.
2. M-CoA:ACP malonyltransferase (ACPM_h), EC 2.3.1.39
   Malonyl-Coenzyme A + Acyl-carrier protein => CoA + Malonyl-acyl-carrier-protein  (chloroplast)
   Genes: EMB3147 [AT2G30200]

TRX recycling
1. Thioredoxin reductase (TRXR_c), EC 1.8.1.9
   Oxidized thioredoxin + NADPH => NADP+ + Reduced thioredoxin  (cytosol)
   Genes: 2*(NTRB [AT4G35460] or NTRA [AT2G17420] or NTRC [AT2G41680])

carbon fixation
1. HCO3 dehydratase (HCO3DHA_c), EC 4.2.1.1
   CO2, carbon dioxide + H2O, water => Bicarbonate + H+, proton  (cytosol)
   Genes: (ACA5 [AT1G08065] or ACA3 [AT5G04180] or ACA4 [AT4G20990] or ACA6 [AT4G21000] or ACA2 [AT2G28210] or ACA1 [AT3G52720]) or 8*(BCA3 [AT1G23730] or CA2 [AT5G14740])
2. HCO3 dehydratase (HCO3DHA_h), EC 4.2.1.1
   CO2, carbon dioxide + H2O, water => H+, proton + Bicarbonate  (chloroplast)
   Genes: (ACA4 [AT4G20990] or ACA7 [AT1G08080] or ACA1 [AT3G52720]) or 8*(BCA3 [AT1G23730] or BCA4 [AT1G70410] or BCA6 [AT1G58180] or CA1 [AT3G01500] or CA2 [AT5G14740] or BCA5 [AT4G33580])

arginine synthesis, UMP synthesis
1. CBP synthase (CBPS_h), EC 6.3.5.5
   H2O, water + 2 ATP + Bicarbonate + Glutamine => 2 ADP + Orthophosphate + 3 H+, proton + Glutamate + Carbamoyl phosphate  (chloroplast)
   Genes: CARA [AT3G27740] and CARB [AT1G29900]

arginine synthesis, IMP synthesis, AMP synthesis
1. Fum hydratase (FumHA_c), EC 4.2.1.2
   Malate => H2O, water + Fumarate  (cytosol)
   Genes: FUM2 [AT5G50950] Closed in the default model.

asparagine synthesis, lysine synthesis, methionine synthesis
1. Asn synthase (AsnS_c), EC 6.3.5.4
   H2O, water + ATP + Glutamine + Aspartate => H+, proton + Asparagine + Diphosphate, Pyrophosphate + Adenosine 5-phosphate + Glutamate  (cytosol)
   Genes: ASN2 [AT5G65010] or ASN3 [AT5G10240] or ASN1 [AT3G47340] Closed in the default model.

isoleucine synthesis, leucine synthesis, valine synthesis
1. AL synthase (ALS1_h), EC 2.2.1.6, 1.2.4.1
   ThPP, Thiamine pyrophosphate + H+, proton + Pyruvate => CO2, carbon dioxide + 2-(alpha-Hydroxyethyl)thiamine diphosphate  (chloroplast)
   Genes: 2*(CSR1 [AT3G48560])

lysine synthesis, methionine synthesis, threonine synthesis
1. Asp kinase (AspK_h), EC 2.7.2.4
   Aspartate + ATP => ADP + Aspartyl-4-phosphate  (chloroplast)
   Genes: 4*(AK-HSDH II [AT4G19710] or AK-HSDH I [AT1G31230] or AK-LYS1 [AT5G13280] or AK3 [AT3G02020] or CARAB-AK-LYS [AT5G14060])

methionine synthesis, THF recycling
1. 5M-THF oxidoreductase (5M-THFor_c), EC 1.5.1.20
   5,10-Methylenetetrahydrofolate + NADH => 5-Methyltetrahydrofolate + NAD+  (cytosol)
   Genes: 2*(MTHFR2 [AT2G44160] or MTHFR1 [AT3G59970])
2. Gly hydroxymethyltransferase (GlyHMT_c), EC 2.1.2.1
   5,10-Methylenetetrahydrofolate + H2O, water + Glycine <=> Serine + 5,6,7,8-Tetrahydrofolate  (cytosol)
   Genes: 4*(SHM4 [AT4G13930] or EDA36 [AT4G13890] or SHM6 [AT1G22020] or SHM7 [AT1G36370] or SHM1 [AT4G37930] or SHM2 [AT5G26780])

phenylalanine synthesis, tyrosine synthesis
1. CHR mutase (CHRM_c), EC 5.4.99.5
   Chorismate => Prephenate  (chloroplast)
   Genes: CM1 [AT3G29200] or CM2 [AT5G10870] or CM3 [AT1G69370]
2. Glu:PRE aminotransferase (GPAT_h), EC 2.6.1.79
   Glutamate + Prephenate <=> alpha-Ketoglutarate, 2-Oxoglutarate + Arogenate  (chloroplast)
   Genes: AAT [AT2G22250]

phenylalanine synthesis
1. AGN dehydratase (AGNDA_h), EC 4.2.1.91
   Arogenate + H+, proton => H2O, water + Phenylalanine + CO2, carbon dioxide  (chloroplast)
   Genes: ADT6 [AT1G08250] or ADT2 [AT3G07630] or ADT1 [AT1G11790] or PD1 [AT2G27820] or ADT4 [AT3G44720] or ADT5 [AT5G22630]

serine racemization
1. Ser racemase (SerRM_c), EC 4.3.1.18
   Serine => Ammonia + Pyruvate  (cytosol)
   Genes: SR [AT4G11640]

threonine synthesis
1. Threonine synthase (ThrS_h), EC 4.2.3.1
   O-Phosphohomoserine + H2O, water => Orthophosphate + Threonine  (chloroplast)
   Genes: 2*(MTO2 [AT4G29840] or AT1G72810)

tyrosine synthesis
1. AGN dehydrogenase (AGNDH_h), EC 1.3.1.78
   NADP+ + Arogenate => Tyrosine + CO2, carbon dioxide + NADPH  (chloroplast)
   Genes: AT1G15710 Closed in the default model.

valine synthesis
1. B.-chain-aa transaminase (BAATA3_h), EC 2.6.1.42
   Glutamate + 3-Methyl-2-oxobutanoate => Valine + alpha-Ketoglutarate, 2-Oxoglutarate  (chloroplast)
   Genes: BCAT3 [AT3G49680] or BCAT-2 [AT1G10070] or ATBCAT-5 [AT5G65780] Closed in the default model.

AMP synthesis
1. Adenylo-SCA synthase (DCAMPS_h), EC 6.3.4.4
   Aspartate + Inosine 5-phosphate + Guanosine triphosphate => N6-(1,2-Dicarboxyethyl)-AMP + Guanosine diphosphate + Orthophosphate + H+, proton  (chloroplast)
   Genes: 2*(ADSS [AT3G57610])
2. Adenylo-SCA lyase (DCAMPL2_h), EC 4.3.2.2
   N6-(1,2-Dicarboxyethyl)-AMP => Adenosine 5-phosphate + Fumarate  (chloroplast)
   Genes: AT4G18440 or AT1G36280

CTP synthesis
1. CTP synthase (CTPS_c), EC 6.3.4.2
   H2O, water + ATP + Uridine triphosphate + Glutamine => 2 H+, proton + Cytidine triphosphate + ADP + Glutamate + Orthophosphate  (cytosol)
   Genes: emb2742 [AT3G12670] or AT4G02120 or AT4G20320 or AT2G34890 or AT1G30820